One subsystem of AGORA2 Enterococcus faecalis ATCC 10100, a genome-scale metabolic model of Enterococcus faecalis ATCC 10100, version 2.01: 6 reactions and 7 genes.

- O2 + R788 (Fostamatinib) → CO2 + H+ + phosphate + R406 in the cytosol. Alkaline Phosphatase (Fostamatinib), encoded by 1169312.3.2600.peg.
- Chloramphenicol + H+ + NADPH ⇌ H2O + NADP+ + Nitrosochloramphenicol in the cytosol. Chloramphenicol Microbiota nitroreduction, encoded by 1169312.3.340.peg.
- Clonazepam + 3 H+ + 3 NADPH ⇌ 7-Aminoclonazepam + 2 H2O + 3 NADP+ in the cytosol. Clonazepam Microbiota nitroreduction, encoded by 1169312.3.340.peg.
- Gemcitabine + H2O + H+ → 2,2-Difluorodeoxyuridine + Ammonium in the cytosol. Cytidine Deaminase (Gemcitabine), encoded by 1169312.3.175.peg.
- 5-Fluorocytosine + H2O + H+ → 5-Fluorouracil + Ammonium in the cytosol. Cytosine Deaminase (5-Fluorocytosine), encoded by 1169312.3.1066.peg or 1169312.3.1067.peg or 1169312.3.316.peg or 1169312.3.328.peg.
- 3 H+ + 3 NADPH + Nitrazepam, Benzalin, Neozepam ⇌ 7-Amino Nitrozepam + 2 H2O + 3 NADP+ in the cytosol. Nitrazepam Microbiota nitroreduction, encoded by 1169312.3.340.peg.

Genes: 1169312.3.2600.peg, 1169312.3.340.peg, 1169312.3.175.peg, 1169312.3.1066.peg, 1169312.3.1067.peg, 1169312.3.316.peg, 1169312.3.328.peg

Subsystem: Drug metabolism